Exopolysaccharide biosynthesis - Thermus thermophilus JL-18
KEGG pathway ttl00543
Organism: Thermus thermophilus JL-18 (Prokaryotes > Bacteria > Deinococcota > Thermus)
Projected from a reference pathway through KEGG orthologs, so not all of it need apply to this organism.
Class: Metabolism > Glycan biosynthesis and metabolism

Genes:
* TtJL18_0737: UDP-N-acetylmuramyl pentapeptide phosphotransferase/UDP-N-acetylglucosamine-1-phosphate transferase [K02851; EC 2.7.8.33, 2.7.8.35]
* TtJL18_0291: glycosyltransferase [K20999]
